iCN718 strain model 470.3348: Thiamine metabolism
Organism: Acinetobacter baumannii strain 470.3348
9 reactions and 8 genes.

1. Thiaminase (TMN), EC 3.5.99.2
   H2O + Thiamin <-> 4-Amino-5-hydroxymethyl-2-methylpyrimidine + 4-Methyl-5-(2-hydroxyethyl)-thiazole + H+  (cytosol)
   Genes: ABAYE0200

2. Hydroxymethylpyrimidine kinase (ATP) (HMPK1), EC 2.7.1.49
   4-Amino-5-hydroxymethyl-2-methylpyrimidine + ATP C10H12N5O13P3 -> 4-Amino-2-methyl-5-phosphomethylpyrimidine + ADP C10H12N5O10P2 + H+  (cytosol)
   Genes: ABAYE2989

3. Phosphomethylpyrimidine kinase (PMPK), EC 2.7.4.7
   4-Amino-2-methyl-5-phosphomethylpyrimidine + ATP C10H12N5O13P3 -> 2-Methyl-4-amino-5-hydroxymethylpyrimidine diphosphate + ADP C10H12N5O10P2  (cytosol)
   Genes: ABAYE2989

4. Thiamine-phosphate diphosphorylase (TMPPP), EC 2.5.1.3
   2-Methyl-4-amino-5-hydroxymethylpyrimidine diphosphate + 4-Methyl-5-(2-phosphoethyl)-thiazole + H+ -> Diphosphate + Thiamin monophosphate  (cytosol)
   Genes: ABAYE1010

5. Thiamine-phosphate kinase (TMPK), EC 2.7.4.16
   ATP C10H12N5O13P3 + Thiamin monophosphate -> ADP C10H12N5O10P2 + Thiamine diphosphate  (cytosol)
   Genes: ABAYE0093

6. Thiamin pyrophosphatase (TDP), EC 3.6.1, 3.6.1.-, 3.6.1.15
   H2O + Thiamine diphosphate <-> H+ + Phosphate + Thiamin monophosphate  (cytosol)
   Genes: ABAYE3296

7. Hydroxyethylthiazole kinase (HETZK), EC 2.7.1.50
   4-Methyl-5-(2-hydroxyethyl)-thiazole + ATP C10H12N5O13P3 <-> 4-Methyl-5-(2-phosphoethyl)-thiazole + ADP C10H12N5O10P2 + H+  (cytosol)
   Genes: ABAYE1466

8. TBT
   5-amino-1-(5-phospho-D-ribosyl)imidazole -> 4-Amino-5-hydroxymethyl-2-methylpyrimidine  (cytosol)
   Genes: ABAYE3518

9. DAAO
   Glycine <-> Iminoglycine  (cytosol)
   Genes: ABAYE2910